One subsystem of Lactobacillus ingluviei strain DSM 14792 (Tjmoutinho/Lactobacillus), a genome-scale metabolic model of Limosilactobacillus ingluviei: 8 reactions and 6 genes.
The model file names no subsystems; reactions are grouped by the subsystem or pathway that their identifiers have in BiGG, VMH, KEGG or MetaCyc, so a group may be only a fragment of its pathway.

- NAD + Glycerate <=> NADH + H+ + Tartronate semialdehyde in the cytosol. (R)-Glycerate:NAD+ oxidoreductase (EC 1.1.1.60), encoded by 148604_._4_._peg_._145 or 148604_._4_._peg_._145.
- NADP + Glycerate <=> NADPH + H+ + Tartronate semialdehyde in the cytosol. (R)-Glycerate:NADP+ oxidoreductase (EC 1.1.1.60), encoded by 148604_._4_._peg_._145 or 148604_._4_._peg_._145.
- NADP + Glycolate <=> NADPH + Glyoxalate + H+ in the cytosol. Glycolate:NADP+ oxidoreductase (EC 1.1.1.26, 1.1.1.79), encoded by 148604_._4_._peg_._1373 and 148604_._4_._peg_._1373.
- NAD + Glycolate <=> NADH + Glyoxalate + H+ in the cytosol. Glycolate:NAD+ oxidoreductase (EC 1.1.1.26, 1.1.1.29, 1.1.99.14), encoded by (148604_._4_._peg_._1373 and 148604_._4_._peg_._1373) or 148604_._4_._peg_._1373.
- 4-Hydroxy-2-oxoglutarate <=> Pyruvate + Glyoxalate in the cytosol. 4-hydroxy-2-oxoglutarate glyoxylate-lyase (pyruvate-forming) (EC 4.1.3.16, 4.1.3.42), encoded by (148604_._4_._peg_._490 and 148604_._4_._peg_._490) or 148604_._4_._peg_._490.
- CO2 + 2-Hydroxy-3-oxoadipate <=> 2-Oxoglutarate + Glyoxalate + H+ in the cytosol. 2-oxoglutarate:glyoxylate succinaldehydetransferase (decarboxylating) (EC 2.2.1.5), encoded by 148604_._4_._peg_._1589.
- NAD + Glycine + Tetrahydrofolate <=> NADH + CO2 + NH3 + 5-10-Methylenetetrahydrofolate in the cytosol. glycine synthase (EC 1.4.4.2, 1.8.1.4, 2.1.2.10), encoded by 148604_._4_._peg_._1869.
- H+ + Hydroxypyruvate <=> CO2 + Glycolaldehyde in the cytosol. hydroxypyruvate carboxy-lyase (glycolaldehyde-forming) (EC 4.1.1.40), encoded by 148604_._4_._peg_._1515.

Genes: 148604_._4_._peg_._145, 148604_._4_._peg_._1373, 148604_._4_._peg_._1869, 148604_._4_._peg_._490, 148604_._4_._peg_._1589, 148604_._4_._peg_._1515

Subsystem: Glyoxylate and dicarboxylate metabolism